# Cardiolipin Biosynthesis CL(i-13:0/22:0/24:0/24:0) (SMP0253355)

Organism: Homo sapiens
Category: Metabolite Pathway / Metabolic

## Description
Cardiolipin (CL) is an important component of the inner mitochondrial membrane where it constitutes about 20% of the total lipid composition. It is essential for the optimal function of numerous enzymes that are involved in mitochondrial energy metabolism (Wikipedia). Cardiolipin biosynthesis occurs mainly in the mitochondria, but there also exists an alternative synthesis route for CDP-diacylglycerol that takes place in the endoplasmic reticulum. This second route may supplement this pathway. All membrane-localized enzymes are coloured dark green in the image. First, dihydroxyacetone phosphate (or glycerone phosphate) from glycolysis is used by the cytosolic enzyme glycerol-3-phosphate dehydrogenase [NAD(+)] to synthesize sn-glycerol 3-phosphate. Second, the mitochondrial outer membrane enzyme glycerol-3-phosphate acyltransferase esterifies an acyl-group to the sn-1 position of sn-glycerol 3-phosphate to form 1-acyl-sn-glycerol 3-phosphate (lysophosphatidic acid or LPA). Third, the enzyme 1-acyl-sn-glycerol-3-phosphate acyltransferase converts LPA into phosphatidic acid (PA or 1,2-diacyl-sn-glycerol 3-phosphate) by esterifying an acyl-group to the sn-2 position of the glycerol backbone. PA is then transferred to the inner mitochondrial membrane to continue cardiolipin synthesis. Fourth, magnesium-dependent phosphatidate cytidylyltransferase catalyzes the conversion of PA into CDP-diacylglycerol. Fifth, CDP-diacylglycerol--glycerol-3-phosphate 3-phosphatidyltransferase synthesizes phosphatidylglycerophosphate (PGP). Sixth, phosphatidylglycerophosphatase and protein-tyrosine phosphatase dephosphorylates PGP to form phosphatidylglycerol (PG). Last, cardiolipin synthase catalyzes the synthesis of cardiolipin by transferring a phosphatidyl group from a second CDP-diacylglycerol to PG. It requires a divalent metal cation cofactor.

## Reactions among these elements
1. Dihydroxyacetone phosphate + NADH => Glycerol 3-phosphate + NAD; catalysed by Glycerol-3-phosphate dehydrogenase [NAD(+)], cytoplasmic (GPD1)
2. Isotridecanoyl-CoA + Glycerol 3-phosphate => Coenzyme A + LysoPA(i-13:0/0:0); catalysed by Glycerol-3-phosphate acyltransferase (GPAM)

## Proteins
Glycerol-3-phosphate dehydrogenase [NAD(+)], cytoplasmic (GPD1, P21695); 1-Acyl-sn-glycerol-3-phosphate acyltransferase epsilon (AGPAT5, Q9NUQ2); Phosphatidate cytidylyltransferase 2 (CDS2, O95674); CDP-diacylglycerol--glycerol-3-phosphate 3-phosphatidyltransferase, mitochondrial (PGS1, Q32NB8); Phosphatidylglycerophosphatase and protein-tyrosine phosphatase 1 (PTPMT1, Q8WUK0); Cardiolipin synthase (CRLS1, Q9UJA2); Glycerol-3-phosphate acyltransferase

## Genes in the diagram
GPAM

## Metabolites
CDP-DG(24:0/24:0); Coenzyme A; Cytidine monophosphate; Cytidine triphosphate; Dihydroxyacetone phosphate; Docosanoyl-CoA; Glycerol 3-phosphate; Hydrogen Ion; Isotridecanoyl-CoA; LysoPA(i-13:0/0:0); NAD; NADH; PG(16:0/16:0); Phosphate; Pyrophosphate; Water

## References
PMID 16678169, PMID 21173190, PMID 22409430, PMID 18238778, PMID 16460752, PMID 24549054, PMID 7772607, PMID 14702039, PMID 17974005